One subsystem of Lactobacillus brevis strain 15f (Tjmoutinho/Lactobacillus), a genome-scale metabolic model of Levilactobacillus brevis: 9 reactions and 9 genes.
The model file names no subsystems; reactions are grouped by the subsystem or pathway that their identifiers have in BiGG, VMH, KEGG or MetaCyc, so a group may be only a fragment of its pathway.

reaction | equation | compartment | EC | gene rule | PMID
Serine-phosphoethanolamine ethanolaminephosphohydrolase | H2O + Serine phosphoethanolamine <-> L-Serine + H+ + Phosphoethanolamine | cytosol | 3.1.4.13 | 1580__SBML_DOT9SBML_DOT__peg_._1365 | -
CTP:ethanolamine-phosphate cytidylyltransferase | CTP + Phosphoethanolamine <-> PPi + CDPethanolamine | cytosol | 2.7.7.14 | 1580__SBML_DOT9SBML_DOT__peg_._194 | -
sn-Glycero-3-phosphocholine glycerophosphohydrolase | H2O + Glycerophosphocholine -> H+ + Glycerol-3-phosphate + Choline | cytosol | 3.1.4.2, 3.1.4.46 | 1580__SBML_DOT9SBML_DOT__peg_._159 or 1580__SBML_DOT9SBML_DOT__peg_._1801 or 1580__SBML_DOT9SBML_DOT__peg_._470 | -
sn-Glycerol-3-phosphate:NADP+ 2-oxidoreductase | NADP + Glycerol-3-phosphate <-> NADPH + H+ + Glycerone-phosphate | cytosol | 1.1.1.94 | 1580__SBML_DOT9SBML_DOT__peg_._504 or 1580__SBML_DOT9SBML_DOT__peg_._504 | -
sn-Glycerol-3-phosphate:NAD+ 2-oxidoreductase | NAD + Glycerol-3-phosphate <-> NADH + H+ + Glycerone-phosphate | cytosol | 1.1.1.8, 1.1.1.94 | 1580__SBML_DOT9SBML_DOT__peg_._504 or 1580__SBML_DOT9SBML_DOT__peg_._504 | -
sn-Glycero-3-phosphoethanolamine glycerophosphohydrolase | H2O + Glycerophosphoethanolamine <-> H+ + Glycerol-3-phosphate + Aminoethanol | cytosol | 3.1.4.2, 3.1.4.46 | 1580__SBML_DOT9SBML_DOT__peg_._159 or 1580__SBML_DOT9SBML_DOT__peg_._1801 or 1580__SBML_DOT9SBML_DOT__peg_._470 | -
CTP:sn-glycerol-3-phosphate cytidylyltransferase | CTP + Glycerol-3-phosphate <-> PPi + CDPglycerol | cytosol | 2.7.7.39 | 1580__SBML_DOT9SBML_DOT__peg_._592 | -
ethanolamine ammonia-lyase (acetaldehyde-forming) | Aminoethanol <-> NH3 + Acetaldehyde | cytosol | 4.3.1.7 | 1580__SBML_DOT9SBML_DOT__peg_._995 | -
ATP:choline phosphotransferase | ATP + Choline <-> ADP + H+ + Phosphocholine | cytosol | 2.7.1.32 | 1580__SBML_DOT9SBML_DOT__peg_._1686 | -

Genes: 1580__SBML_DOT9SBML_DOT__peg_._995, 1580__SBML_DOT9SBML_DOT__peg_._504, 1580__SBML_DOT9SBML_DOT__peg_._1365, 1580__SBML_DOT9SBML_DOT__peg_._159, 1580__SBML_DOT9SBML_DOT__peg_._1801, 1580__SBML_DOT9SBML_DOT__peg_._470, 1580__SBML_DOT9SBML_DOT__peg_._194, 1580__SBML_DOT9SBML_DOT__peg_._1686, 1580__SBML_DOT9SBML_DOT__peg_._592

Subsystem: Glycerophospholipid metabolism